Path2Models BMID000000141041: Inositol phosphate metabolism
Organism: Scheffersomyces stipitis (strain ATCC 58785 / CBS 6054 / NBRC 10063 / NRRL Y-11545)
18 reactions and 16 genes.
The model assigns no subsystems; reactions are grouped by the KEGG pathway of their KEGG reaction, so a group may be only a fragment of its pathway. Arrows are two-way because the pipeline did not curate directions.

1. D-glyceraldehyde-3-phosphate aldose-ketose-isomerase (MNXR5115_i), EC 5.3.1.1
   glycerone phosphate ⇌ D-glyceraldehyde 3-phosphate  (intracellular)
   Genes: TPI1

2. myo-Inositol:oxygen oxidoreductase (MNXR3107_i), EC 1.13.99.1
   H(+) + H2O + D-glucopyranuronate ⇌ myo-inositol + dioxygen  (intracellular)
   Genes: PICST_60142

3. myo-Inositol:NAD+ 2-oxidoreductase (MNXR3109_i), EC 1.1.1.18
   H(+) + NADH(2-) + 2,4,6/3,5-pentahydroxycyclohexanone ⇌ myo-inositol + NAD(+)  (intracellular)
   Genes: PICST_64256 or PICST_78306

4. CDP-diacylglycerol:myo-inositol 3-phosphatidyltransferase (MNXR8432_i), EC 2.7.8.11
   H(+) + CMP + a 1-phosphatidyl-1D-myo-inositol ⇌ myo-inositol + a CDP-diacylglycerol  (intracellular)
   Genes: PIS1

5. 3-Oxopropanoate:NAD+ oxidoreductase (decarboxylating, CoA-acetylating) (MNXR3607_i), EC 1.2.1.-, 1.2.1.18, 1.2.1.27
   CoA + 3-oxopropanoate + NAD(+) ⇌ NADH(2-) + CO(2) + acetyl-CoA(4-)  (intracellular)
   Genes: ALD6

6. 3-Oxopropanoate:NADP+ oxidoreductase (decarboxylating, CoA-acetylating) (MNXR5704_i), EC 1.2.1.-, 1.2.1.18
   CO(2) + acetyl-CoA(4-) + NADPH ⇌ CoA + 3-oxopropanoate + NADP(+)  (intracellular)
   Genes: ALD6

7. D-chiro-inositol:NAD+ oxidoreductase (MNXR36685_i), EC 1.1.1.18, 1.1.1.n6
   H(+) + NADH(2-) + 2D-2,3,5/4,6-pentahydroxycyclohexanone ⇌ 1D-chiro-inositol + NAD(+)  (intracellular)
   Genes: PICST_64256 or PICST_78306

8. D-myo-Inositol 1,3,4,5-tetrakisphosphate 5-phosphohydrolase (MNXR3527_i), EC 3.1.3.56
   H2O + 1D-myo-inositol 1,3,4,5-tetrakisphosphate(8-) ⇌ 1D-myo-inositol 1,3,4-trisphosphate(6-) + phosphate  (intracellular)
   Genes: INP51 or INP52

9. 1D-myo-inositol-3-phosphate lyase (isomerizing) (MNXR60386_i), EC 5.5.1.4
   beta-D-glucose 6-phosphate(2-) ⇌ 1D-myo-inositol 3-phosphate(2-)  (intracellular)
   Genes: INO1

10. ATP:1-phosphatidyl-1D-myo-inositol-4-phosphate 5-phosphotransferase (MNXR16287_i), EC 2.7.1.154, 2.7.1.68
   H(+) + 1-phosphatidyl-1D-myo-inositol 3,4-bisphosphate + ADP ⇌ 1-phosphatidyl-1D-myo-inositol 4-phosphate + ATP  (intracellular)
   Genes: MSS4

11. ATP:1-Phosphatidyl-1D-myo-inositol 4-phosphotransferase (MNXR8275_i), EC 2.7.1.67
   H(+) + 1-phosphatidyl-1D-myo-inositol 4-phosphate + ADP ⇌ ATP + a 1-phosphatidyl-1D-myo-inositol  (intracellular)
   Genes: PIKA or STT4

12. ATP:1-phosphatidyl-1D-myo-inositol 3-phosphotransferase (MNXR57086_i), EC 2.7.1.137
   H(+) + 1-phosphatidyl-1D-myo-inositol 5-phosphate(3-) + ADP ⇌ ATP + a 1-phosphatidyl-1D-myo-inositol  (intracellular)
   Genes: VPS34

13. 1-Phosphatidyl-D-myo-inositol inositolphosphohydrolase (MNXR15313_i), EC 3.1.4.3, 4.6.1.13
   H2O + a 1-phosphatidyl-1D-myo-inositol ⇌ 1,2-diacyl-sn-glycerol + 1D-myo-inositol 1-phosphate(2-)  (intracellular)
   Genes: PLC2

14. 1-Phosphatidyl-1D-myo-inositol-4,5-bisphosphate inositoltrisphosphohydrolase (MNXR54751_i), EC 3.1.4.11
   H2O + 1-phosphatidyl-1D-myo-inositol 3,4-bisphosphate ⇌ H(+) + 1D-myo-inositol 1,4,5-trisphosphate + 1,2-diacyl-sn-glycerol  (intracellular)
   Genes: PLC1

15. D-myo-Inositol-1,4,5-trisphosphate 5-phosphohydrolase (MNXR3537_i), EC 3.1.3.56
   H2O + 1D-myo-inositol 1,4,5-trisphosphate ⇌ 1D-myo-inositol 1,4-bisphosphate(4-) + phosphate  (intracellular)
   Genes: INP51 or INP52

16. 1-Phosphatidyl-1D-myo-inositol 3-phosphate 3-phosphohydrolase (MNXR37346_i), EC 3.1.3.-, 3.1.3.64
   H2O + 1-phosphatidyl-1D-myo-inositol 5-phosphate(3-) ⇌ a 1-phosphatidyl-1D-myo-inositol + phosphate  (intracellular)
   Genes: VPS34

17. Phosphatidyl-myo-inositol-4,5-bisphosphate 4-phosphohydrolase (MNXR16956_i), EC 3.1.3.36, 3.1.3.64
   H2O + 1-phosphatidyl-1D-myo-inositol 3,4-bisphosphate ⇌ 1-phosphatidyl-1D-myo-inositol 4-phosphate + phosphate  (intracellular)
   Genes: MSS4

18. ATP:1-phosphatidyl-1D-myo-inositol-3-phosphate 5-phosphotransferase (MNXR56703_i), EC 2.7.1.150
   H(+) + ADP + 1-phosphatidyl-1D-myo-inositol 3,5-bisphosphate ⇌ ATP + 1-phosphatidyl-1D-myo-inositol 5-phosphate(3-)  (intracellular)
   Genes: FAB1